A KEGG organism pathway
Organism: Thioalkalivibrio sp. K90mix (Prokaryotes > Bacteria > other Gammaproteobacteria > Thioalkalivibrio)
The steps and any description are KEGG's general ones. This genome's genes are matched to them by orthology.

Reaction sequence 1:
Step 1: Nitrate <=> Nitrite. Nitrite + Acceptor + H2O <=> Nitrate + Reduced acceptor (R00798, EC 1.7.99.-). Catalysed by assimilatory nitrate reductase catalytic subunit: TK90_0670.
Step 2: Nitrite <=> Ammonia. Ammonia + 3 NAD+ + 2 H2O <=> Nitrite + 3 NADH + 3 H+ (R00787, EC 1.7.1.4). Catalysed by nitrite reductase [NAD(P)H] small subunit: TK90_0669; nitrite reductase [NAD(P)H] large subunit: TK90_0668. Alternatively: Ammonia + 3 NADP+ + 2 H2O <=> Nitrite + 3 NADPH + 3 H+ (R00789, EC 1.7.1.4). Catalysed by nitrite reductase [NAD(P)H] small subunit: TK90_0669; nitrite reductase [NAD(P)H] large subunit: TK90_0668.

Reaction sequence 2:
Step 1: Phosphoenolpyruvate + CO2 <=> Oxaloacetate. Orthophosphate + Oxaloacetate <=> H2O + Phosphoenolpyruvate + CO2 (R00345, EC 4.1.1.31). Catalysed by phosphoenolpyruvate carboxylase: TK90_2121.
Step 2: Oxaloacetate <=> (S)-Malate. (S)-Malate + NAD+ <=> Oxaloacetate + NADH + H+ (R00342, EC 1.1.1.37). Catalysed by malate dehydrogenase: TK90_2377.

Reaction sequence 3 (genes listed for only part of it):
Step 1: CO2 + D-Ribulose 1,5-bisphosphate <=> 3-Phospho-D-glycerate. D-Ribulose 1,5-bisphosphate + CO2 + H2O <=> 2 3-Phospho-D-glycerate (R00024, EC 4.1.1.39). Catalysed by ribulose-bisphosphate carboxylase large chain: TK90_0858; ribulose-bisphosphate carboxylase small chain: TK90_0859.
Step 2: 3-Phospho-D-glycerate <=> 3-Phospho-D-glyceroyl phosphate. ATP + 3-Phospho-D-glycerate <=> ADP + 3-Phospho-D-glyceroyl phosphate (R01512, EC 2.7.2.3). Catalysed by phosphoglycerate kinase: TK90_2388.
Step 3: 3-Phospho-D-glyceroyl phosphate <=> D-Glyceraldehyde 3-phosphate. D-Glyceraldehyde 3-phosphate + Orthophosphate + NAD+ <=> 3-Phospho-D-glyceroyl phosphate + NADH + H+ (R01061, EC 1.2.1.12). Catalysed by glyceraldehyde 3-phosphate dehydrogenase (phosphorylating): TK90_2389.
Step 4: D-Glyceraldehyde 3-phosphate <=> Glycerone phosphate (R01015, EC 5.3.1.1). Catalysed by triosephosphate isomerase (TIM): TK90_0706.
Step 5: D-Glyceraldehyde 3-phosphate + Glycerone phosphate <=> D-Fructose 1,6-bisphosphate. D-Fructose 1,6-bisphosphate <=> Glycerone phosphate + D-Glyceraldehyde 3-phosphate (R01068, EC 4.1.2.13). Catalysed by fructose-bisphosphate aldolase, class I: TK90_1149; fructose-bisphosphate aldolase, class II: TK90_2386.
Step 6: D-Fructose 1,6-bisphosphate <=> D-Fructose 6-phosphate. D-Fructose 1,6-bisphosphate + H2O <=> D-Fructose 6-phosphate + Orthophosphate (R00762, EC 3.1.3.11). Catalysed by fructose-1,6-bisphosphatase I: TK90_0084.
Step 7: D-Fructose 6-phosphate + D-Glyceraldehyde 3-phosphate <=> D-Erythrose 4-phosphate + D-Xylulose 5-phosphate (R01067, EC 2.2.1.1). Catalysed by transketolase: TK90_2390.
Step 8: D-Erythrose 4-phosphate + Glycerone phosphate <=> Sedoheptulose 1,7-bisphosphate. Sedoheptulose 1,7-bisphosphate <=> Glycerone phosphate + D-Erythrose 4-phosphate (R01829, EC 4.1.2.13). Catalysed by fructose-bisphosphate aldolase, class I: TK90_1149; fructose-bisphosphate aldolase, class II: TK90_2386.
Step 9: From the product of step 7: D-Erythrose 4-phosphate + D-Fructose 6-phosphate <=> Sedoheptulose 7-phosphate + D-Glyceraldehyde 3-phosphate. Reaction R08575. No gene is listed for this step.
Step 10: From the product of step 8: Sedoheptulose 1,7-bisphosphate <=> Sedoheptulose 7-phosphate. Reaction R01845. No gene is listed for this step.
Step 11: Sedoheptulose 7-phosphate + D-Glyceraldehyde 3-phosphate <=> D-Ribose 5-phosphate + D-Xylulose 5-phosphate (R01641, EC 2.2.1.1). Catalysed by transketolase: TK90_2390.
Step 12: D-Ribose 5-phosphate <=> D-Ribulose 5-phosphate (R01056, EC 5.3.1.6). Catalysed by ribose 5-phosphate isomerase A: TK90_0548.
Step 13: From the product of step 11: D-Xylulose 5-phosphate <=> D-Ribulose 5-phosphate. D-Ribulose 5-phosphate <=> D-Xylulose 5-phosphate (R01529, EC 5.1.3.1). Catalysed by ribulose-phosphate 3-epimerase: TK90_2364.
Step 14: D-Ribulose 5-phosphate <=> D-Ribulose 1,5-bisphosphate. ATP + D-Ribulose 5-phosphate <=> ADP + D-Ribulose 1,5-bisphosphate (R01523, EC 2.7.1.19). Catalysed by phosphoribulokinase: TK90_2566.

Reaction sequence 4 (genes listed for only part of it):
Step 1: Acetyl-CoA <=> Pyruvate. Reaction R01196 or R10866. No gene is listed for this step.
Step 2: Pyruvate <=> Phosphoenolpyruvate. ATP + Pyruvate + H2O <=> AMP + Phosphoenolpyruvate + Orthophosphate (R00199, EC 2.7.9.2). Catalysed by pyruvate, water dikinase: TK90_2428.
Step 3: Phosphoenolpyruvate <=> Oxaloacetate. Reaction R00345 (TK90_2121), as in step 1 of reaction sequence 2.
  Alternative to steps 2-3: Pyruvate <=> Oxaloacetate. ATP + Pyruvate + HCO3- <=> ADP + Orthophosphate + Oxaloacetate (R00344, EC 6.4.1.1). Catalysed by pyruvate carboxylase subunit A: TK90_1605; pyruvate carboxylase subunit B: TK90_1606.
Step 4: Oxaloacetate <=> (S)-Malate. Reaction R00342 (TK90_2377), as in step 2 of reaction sequence 2.
Step 5: (S)-Malate <=> Fumarate. (S)-Malate <=> Fumarate + H2O (R01082, EC 4.2.1.2). Catalysed by fumarate hydratase, class II: TK90_1272.
Step 6: Fumarate <=> Succinate. Quinone + Succinate <=> Hydroquinone + Fumarate (R02164, EC 1.3.5.1). Catalysed by succinate dehydrogenase flavoprotein subunit: TK90_1878; succinate dehydrogenase iron-sulfur subunit: TK90_1877; succinate dehydrogenase cytochrome b subunit: TK90_1880; succinate dehydrogenase membrane anchor subunit: TK90_1879.
Step 7: Succinate <=> Succinyl-CoA. ATP + Succinate + CoA <=> ADP + Orthophosphate + Succinyl-CoA (R00405, EC 6.2.1.5). Catalysed by succinyl-CoA synthetase alpha subunit: TK90_2039; succinyl-CoA synthetase beta subunit: TK90_2040.
Step 8: Succinyl-CoA <=> 2-Oxoglutarate. Reaction R01197. No gene is listed for this step.
Step 9: 2-Oxoglutarate <=> Isocitrate. Isocitrate + NADP+ <=> 2-Oxoglutarate + CO2 + NADPH + H+ (R00267, EC 1.1.1.42). Catalysed by isocitrate dehydrogenase: TK90_1264.
Step 10: Isocitrate <=> cis-Aconitate. Isocitrate <=> cis-Aconitate + H2O (R01900, EC 4.2.1.3). Catalysed by aconitate hydratase: TK90_1268.
Step 11: cis-Aconitate <=> Citrate. Citrate <=> cis-Aconitate + H2O (R01325, EC 4.2.1.3). Catalysed by aconitate hydratase: TK90_1268.
Step 12: Citrate <=> (3S)-Citryl-CoA. Reaction R01322. No gene is listed for this step.
Step 13: (3S)-Citryl-CoA <=> Oxaloacetate + Acetyl-CoA. Reaction R00354. No gene is listed for this step.

Reaction sequence 5 (genes listed for only part of it):
Step 1: Glycine <=> L-Serine. 5,10-Methylenetetrahydrofolate + Glycine + H2O <=> Tetrahydrofolate + L-Serine (R00945, EC 2.1.2.1). Catalysed by glycine hydroxymethyltransferase: TK90_1887.
Step 2: L-Serine <=> Hydroxypyruvate. L-Serine + Glyoxylate <=> Hydroxypyruvate + Glycine (R00588, EC 2.6.1.45). Catalysed by alanine-glyoxylate transaminase / serine-glyoxylate transaminase / serine-pyruvate transaminase: TK90_1895.
Step 3: Hydroxypyruvate <=> D-Glycerate. D-Glycerate + NAD+ <=> Hydroxypyruvate + NADH + H+ (R01388, EC 1.1.1.29). Catalysed by glycerate dehydrogenase: TK90_0895.
Step 4: D-Glycerate <=> 2-Phospho-D-glycerate. D-Glycerate + ATP <=> 2-Phospho-D-glycerate + ADP (R08572, EC 2.7.1.165). Catalysed by glycerate 2-kinase: TK90_1595.
Step 5: 2-Phospho-D-glycerate <=> Phosphoenolpyruvate. 2-Phospho-D-glycerate <=> Phosphoenolpyruvate + H2O (R00658, EC 4.2.1.11). Catalysed by enolase 1/2/3: TK90_1470.
Step 6: Phosphoenolpyruvate <=> Oxaloacetate. Reaction R00345 (TK90_2121), as in step 1 of reaction sequence 2.
Step 7: Oxaloacetate <=> (S)-Malate. Reaction R00342 (TK90_2377), as in step 2 of reaction sequence 2.
Step 8: (S)-Malate <=> L-Malyl-CoA. Reaction R01256. No gene is listed for this step.
Step 9: L-Malyl-CoA <=> Glyoxylate. Reaction R00473. No gene is listed for this step.
Step 10: Glyoxylate <=> Glycine. Reaction R00588 (TK90_1895), as in step 2 of reaction sequence 5.

Reaction sequence 6 (genes listed for only part of it):
Step 1: beta-D-Glucose 6-phosphate <=> D-Glucono-1,5-lactone 6-phosphate. Reaction R02736 or R10907. No gene is listed for this step.
Step 2: D-Glucono-1,5-lactone 6-phosphate <=> 6-Phospho-D-gluconate. Reaction R02035. No gene is listed for this step.
Step 3: 6-Phospho-D-gluconate <=> D-Ribulose 5-phosphate. Reaction R01528 or R10221. No gene is listed for this step.
Step 4: D-Ribulose 5-phosphate <=> D-Xylulose 5-phosphate. Reaction R01529 (TK90_2364), as in step 13 of reaction sequence 3.
Step 5: From the product of step 3: D-Ribulose 5-phosphate <=> D-Ribose 5-phosphate. Reaction R01056 (TK90_0548), as in step 12 of reaction sequence 3.
Step 6: D-Ribose 5-phosphate + D-Xylulose 5-phosphate <=> Sedoheptulose 7-phosphate + D-Glyceraldehyde 3-phosphate. Reaction R01641 (TK90_2390), as in step 11 of reaction sequence 3.
Step 7: Sedoheptulose 7-phosphate + D-Glyceraldehyde 3-phosphate <=> D-Erythrose 4-phosphate + D-Fructose 6-phosphate. Reaction R08575. No gene is listed for this step.
Step 8: D-Erythrose 4-phosphate + D-Xylulose 5-phosphate <=> D-Fructose 6-phosphate + D-Glyceraldehyde 3-phosphate. Reaction R01067 (TK90_2390), as in step 7 of reaction sequence 3.
Step 9: D-Fructose 6-phosphate <=> alpha-D-Glucose 6-phosphate. alpha-D-Glucose 6-phosphate <=> D-Fructose 6-phosphate (R13199, EC 5.3.1.9). Catalysed by glucose-6-phosphate isomerase: TK90_2119.
Step 10: alpha-D-Glucose 6-phosphate <=> beta-D-Glucose 6-phosphate (R02739, EC 5.3.1.9). Catalysed by glucose-6-phosphate isomerase: TK90_2119.

Reaction sequence 7 (genes listed for only part of it):
Step 1: Sulfate <=> Adenylyl sulfate. ATP + Sulfate <=> Diphosphate + Adenylyl sulfate (R00529, EC 2.7.7.4). Catalysed by sulfate adenylyltransferase: TK90_0062.
Step 2: Adenylyl sulfate <=> Sulfite. AMP + Sulfite + FAD <=> Adenylyl sulfate + FADH2 (R08553, EC 1.8.99.2). Catalysed by adenylylsulfate reductase, subunit A: TK90_0065; adenylylsulfate reductase, subunit B: TK90_0064.
Step 3: Sulfite <=> Protein-trisulfide. Reaction R00861. No gene is listed for this step.
Step 4: Protein-trisulfide <=> Hydrogen sulfide. Reaction R13227. No gene is listed for this step.

Further reactions:
  Acetyl-CoA <=> Malonyl-CoA. ATP + Acetyl-CoA + HCO3- <=> ADP + Orthophosphate + Malonyl-CoA (R00742, EC 6.4.1.2). Catalysed by acetyl-CoA carboxylase, biotin carboxylase subunit: TK90_2243; acetyl-CoA carboxylase carboxyl transferase subunit alpha: TK90_1479; acetyl-CoA carboxylase carboxyl transferase subunit beta: TK90_1332; acetyl-CoA carboxylase biotin carboxyl carrier protein: TK90_2242.
  Propenoyl-CoA <=> Propanoyl-CoA. Propanoyl-CoA + NADP+ <=> Propenoyl-CoA + NADPH + H+ (R00919, EC 1.3.1.-). Catalysed by acrylyl-CoA reductase (NADPH): TK90_1379.
  2-Hydroxy-2,4-pentadienoate <=> 4-Hydroxy-2-oxopentanoate. 2-Hydroxy-2,4-pentadienoate + H2O <=> 4-Hydroxy-2-oxopentanoate (R02601, EC 4.2.1.80). Catalysed by 2-keto-4-pentenoate hydratase: TK90_1671.
  Oxaloacetate + Acetyl-CoA <=> Citrate. Citrate + CoA <=> Acetyl-CoA + H2O + Oxaloacetate (R00351, EC 2.3.3.1). Catalysed by citrate synthase: TK90_0995.
  Isocitrate <=> Oxalosuccinate. Isocitrate + NADP+ <=> Oxalosuccinate + NADPH + H+ (R01899, EC 1.1.1.42). Catalysed by isocitrate dehydrogenase: TK90_1264.
  Oxalosuccinate <=> 2-Oxoglutarate. Oxalosuccinate <=> 2-Oxoglutarate + CO2 (R00268, EC 1.1.1.42). Catalysed by isocitrate dehydrogenase: TK90_1264.
  2-Oxoglutarate <=> L-Glutamate. L-Glutamate + NADP+ + H2O <=> 2-Oxoglutarate + Ammonia + NADPH + H+ (R00248, EC 1.4.1.13). Catalysed by glutamate synthase (NADPH) large chain: TK90_0265; glutamate synthase (NADPH) small chain: TK90_0271.
  trans-Cinnamate <=> cis-3-(3-Carboxyethenyl)-3,5-cyclohexadiene-1,2-diol. trans-Cinnamate + Oxygen + NADH + H+ <=> cis-3-(3-Carboxyethenyl)-3,5-cyclohexadiene-1,2-diol + NAD+ (R06783, EC 1.14.12.19). Catalysed by 3-phenylpropionate/trans-cinnamate dioxygenase ferredoxin component: TK90_1586.
  Coenzyme M 7-mercaptoheptanoylthreonine-phosphate heterodisulfide <=> Coenzyme B + Coenzyme M. Coenzyme B + Coenzyme M + 2 Oxidized ferredoxin <=> Coenzyme M 7-mercaptoheptanoylthreonine-phosphate heterodisulfide + 2 Reduced ferredoxin + 2 H+ (R11931, EC 1.8.7.3). Catalysed by heterodisulfide reductase subunit A2: TK90_0634; heterodisulfide reductase subunit B2: TK90_0633, TK90_0637; heterodisulfide reductase subunit C2: TK90_0632, TK90_0636.
  Coenzyme M 7-mercaptoheptanoylthreonine-phosphate heterodisulfide <=> Coenzyme B + Coenzyme M. Coenzyme B + Coenzyme M + 2 Coenzyme F420 + 2 Reduced ferredoxin + 2 H+ <=> Coenzyme M 7-mercaptoheptanoylthreonine-phosphate heterodisulfide + 2 Reduced coenzyme F420 + 2 Oxidized ferredoxin (R11928, EC 1.8.98.4). Catalysed by heterodisulfide reductase subunit A2: TK90_0634; heterodisulfide reductase subunit B2: TK90_0633, TK90_0637; heterodisulfide reductase subunit C2: TK90_0632, TK90_0636.
  Coenzyme M 7-mercaptoheptanoylthreonine-phosphate heterodisulfide <=> Coenzyme B + Coenzyme M. Coenzyme B + Coenzyme M + 2 Reduced ferredoxin + 2 H+ <=> Coenzyme M 7-mercaptoheptanoylthreonine-phosphate heterodisulfide + 2 Oxidized ferredoxin + 2 Hydrogen (R11943, EC 1.8.98.5). Catalysed by heterodisulfide reductase subunit A2: TK90_0634; heterodisulfide reductase subunit B2: TK90_0633, TK90_0637; heterodisulfide reductase subunit C2: TK90_0632, TK90_0636.
  Coenzyme M 7-mercaptoheptanoylthreonine-phosphate heterodisulfide <=> Coenzyme B + Coenzyme M. Coenzyme B + Coenzyme M + 2 Reduced ferredoxin + 2 CO2 + 2 H+ <=> Coenzyme M 7-mercaptoheptanoylthreonine-phosphate heterodisulfide + 2 Oxidized ferredoxin + 2 Formate (R11944, EC 1.8.98.6). Catalysed by heterodisulfide reductase subunit A2: TK90_0634; heterodisulfide reductase subunit B2: TK90_0633, TK90_0637; heterodisulfide reductase subunit C2: TK90_0632, TK90_0636.
  Acetate <=> Acetyl-CoA. ATP + Acetate + CoA <=> AMP + Diphosphate + Acetyl-CoA (R00235, EC 6.2.1.1). Catalysed by acetyl-CoA synthetase: TK90_1868.
  10-Formyltetrahydrofolate <=> 5,10-Methenyltetrahydrofolate. 5,10-Methenyltetrahydrofolate + H2O <=> 10-Formyltetrahydrofolate + H+ (R01655, EC 3.5.4.9). Catalysed by methylenetetrahydrofolate dehydrogenase (NADP+) / methenyltetrahydrofolate cyclohydrolase: TK90_0603.
  5,10-Methenyltetrahydrofolate <=> 5,10-Methylenetetrahydrofolate. 5,10-Methylenetetrahydrofolate + NADP+ <=> 5,10-Methenyltetrahydrofolate + NADPH (R01220, EC 1.5.1.5). Catalysed by methylenetetrahydrofolate dehydrogenase (NADP+) / methenyltetrahydrofolate cyclohydrolase: TK90_0603.
  5,10-Methylenetetrahydrofolate <=> 5-Methyltetrahydrofolate. 5-Methyltetrahydrofolate + NAD+ <=> 5,10-Methylenetetrahydrofolate + NADH + H+ (R07168, EC 1.5.1.54). Catalysed by methylenetetrahydrofolate reductase (NADH): TK90_2393.
  (2R)-3-Sulfolactate <=> 3-Sulfopyruvate. (2R)-3-Sulfolactate + NAD+ <=> 3-Sulfopyruvate + NADH + H+ (R07136, EC 1.1.1.37). Catalysed by malate dehydrogenase: TK90_2377.
  L-Aspartate <=> 4-Phospho-L-aspartate. ATP + L-Aspartate <=> ADP + 4-Phospho-L-aspartate (R00480, EC 2.7.2.4). Catalysed by aspartate kinase: TK90_1613.
  4-Phospho-L-aspartate <=> L-Aspartate 4-semialdehyde. L-Aspartate 4-semialdehyde + Orthophosphate + NADP+ <=> 4-Phospho-L-aspartate + NADPH + H+ (R02291, EC 1.2.1.11). Catalysed by aspartate-semialdehyde dehydrogenase: TK90_1340.
  D-Fructose 6-phosphate <=> D-Fructose 1,6-bisphosphate. ATP + D-Fructose 6-phosphate <=> ADP + D-Fructose 1,6-bisphosphate (R00756, EC 2.7.1.11). Catalysed by ATP-dependent phosphofructokinase / diphosphate-dependent phosphofructokinase: TK90_0054, TK90_0085.
  (S)-Malate <=> Pyruvate + CO2. (S)-Malate + NADP+ <=> Pyruvate + CO2 + NADPH + H+ (R00216, EC 1.1.1.40). Catalysed by malate dehydrogenase (oxaloacetate-decarboxylating)(NADP+): TK90_2378.
  Nitrite <=> Nitric oxide. Nitric oxide + H2O + Ferricytochrome c <=> Nitrite + Ferrocytochrome c + H+ (R00783, EC 1.7.2.1). Catalysed by nitrite reductase (NO-forming): TK90_1652.
  Nitrite <=> Nitric oxide. Nitric oxide + H2O + Oxidized azurin <=> Nitrite + Reduced azurin + H+ (R00785, EC 1.7.2.1). Catalysed by nitrite reductase (NO-forming): TK90_1652.
  Thiosulfate <=> Sulfate. Thiosulfate + 5 H2O + 8 Ferricytochrome c <=> 2 Sulfate + 8 Ferrocytochrome c + 10 H+ (R10151). Catalysed by L-cysteine S-thiosulfotransferase: TK90_0432; L-cysteine S-thiosulfotransferase: TK90_0433, TK90_0434; S-sulfosulfanyl-L-cysteine sulfohydrolase: TK90_0627, TK90_1150; sulfur-oxidizing protein SoxY: TK90_0123; sulfur-oxidizing protein SoxZ: TK90_0124.
  Hydrogen sulfide <=> Sulfur. Hydrogen sulfide + 2 Ferricytochrome c <=> Sulfur + 2 Ferrocytochrome c + 2 H+ (R09499, EC 1.8.2.3). Catalysed by sulfide dehydrogenase [flavocytochrome c] flavoprotein chain: TK90_0236; cytochrome subunit of sulfide dehydrogenase: TK90_0237.
  (Z)-But-2-ene-1,2,3-tricarboxylate <=> (2S,3R)-3-Hydroxybutane-1,2,3-tricarboxylate. (2S,3R)-3-Hydroxybutane-1,2,3-tricarboxylate <=> (Z)-But-2-ene-1,2,3-tricarboxylate + H2O (R04425, EC 4.2.1.99). Catalysed by aconitate hydratase A / 2-methylisocitrate dehydratase: TK90_1268.
  Glycolate <=> Glyoxylate. Glycolate + Oxygen <=> Glyoxylate + Hydrogen peroxide (R00475, EC 1.1.3.15). Catalysed by glycolate dehydrogenase FAD-linked subunit: TK90_0997; glycolate dehydrogenase FAD-binding subunit: TK90_1893; glycolate dehydrogenase iron-sulfur subunit: TK90_1894, TK90_2310.
  Glycolate <=> Glyoxylate. Glycolate + Acceptor <=> Glyoxylate + Reduced acceptor (R00476, EC 1.1.99.14). Catalysed by glycolate dehydrogenase FAD-linked subunit: TK90_0997; glycolate dehydrogenase FAD-binding subunit: TK90_1893; glycolate dehydrogenase iron-sulfur subunit: TK90_1894, TK90_2310.
  Glycolate <=> Glyoxylate. Glycolate + NAD+ <=> Glyoxylate + NADH + H+ (R00717, EC 1.1.1.29). Catalysed by glycerate dehydrogenase: TK90_0895.
  Pyruvate <=> Phosphoenolpyruvate. ATP + Pyruvate <=> ADP + Phosphoenolpyruvate (R00200, EC 2.7.1.40). Catalysed by pyruvate kinase: TK90_1642, TK90_2387.
  Pyruvate <=> Acetyl-CoA. Pyruvate + CoA + NAD+ <=> Acetyl-CoA + CO2 + NADH + H+ (R00209, EC 1.2.1.104). Catalysed by pyruvate dehydrogenase E1 component: TK90_0351; dihydrolipoyl dehydrogenase: TK90_0353, TK90_0550; pyruvate dehydrogenase E2 component (dihydrolipoyllysine-residue acetyltransferase): TK90_0352.
  Succinate semialdehyde <=> Succinate. Succinate semialdehyde + NAD+ + H2O <=> Succinate + NADH + H+ (R00713, EC 1.2.1.16, 1.2.1.24). Catalysed by succinate-semialdehyde dehydrogenase: TK90_2453.
  Succinate semialdehyde <=> Succinate. Succinate semialdehyde + NADP+ + H2O <=> Succinate + NADPH + H+ (R00714, EC 1.2.1.16). Catalysed by succinate-semialdehyde dehydrogenase: TK90_2453.
  L-Glutamate <=> L-Glutamine. 2 L-Glutamate + NADP+ <=> L-Glutamine + 2-Oxoglutarate + NADPH + H+ (R00114, EC 1.4.1.13). Catalysed by glutamate synthase (NADPH) large chain: TK90_0265; glutamate synthase (NADPH) small chain: TK90_0271.
  2-Oxoglutarate <=> Succinyl-CoA. 2-Oxoglutarate + CoA + NAD+ <=> Succinyl-CoA + CO2 + NADH + H+ (R08549, EC 1.2.1.105). Catalysed by 2-oxoglutarate dehydrogenase E1 component: TK90_0097; dihydrolipoyl dehydrogenase: TK90_0353, TK90_0550; 2-oxoglutarate dehydrogenase E2 component (dihydrolipoamide succinyltransferase): TK90_0098.
  L-Glutamate <=> L-Glutamyl-tRNA(Glu). tRNA(Glu) + L-Glutamate + ATP <=> L-Glutamyl-tRNA(Glu) + Diphosphate + AMP (R05578, EC 6.1.1.17). Catalysed by glutamyl-tRNA synthetase: TK90_0814.
  L-Glutamyl-tRNA(Glu) <=> (S)-4-Amino-5-oxopentanoate. L-Glutamyl-tRNA(Glu) + NADPH + H+ <=> (S)-4-Amino-5-oxopentanoate + tRNA(Glu) + NADP+ (R04109, EC 1.2.1.70). Catalysed by glutamyl-tRNA reductase: TK90_0341.
  (S)-4-Amino-5-oxopentanoate <=> 5-Aminolevulinate. 5-Aminolevulinate <=> (S)-4-Amino-5-oxopentanoate (R02272, EC 5.4.3.8). Catalysed by glutamate-1-semialdehyde 2,1-aminomutase: TK90_0391.
  5-Aminolevulinate <=> Porphobilinogen. 2 5-Aminolevulinate <=> Porphobilinogen + 2 H2O (R00036, EC 4.2.1.24). Catalysed by porphobilinogen synthase: TK90_2280.
  Porphobilinogen <=> Hydroxymethylbilane. 4 Porphobilinogen + H2O <=> Hydroxymethylbilane + 4 Ammonia (R00084, EC 2.5.1.61). Catalysed by hydroxymethylbilane synthase: TK90_0012.
  Hydroxymethylbilane <=> Uroporphyrinogen III. Hydroxymethylbilane <=> Uroporphyrinogen III + H2O (R03165, EC 4.2.1.75). Catalysed by uroporphyrinogen-III synthase: TK90_0011, TK90_0672.
  Uroporphyrinogen III <=> Precorrin 2. 2 S-Adenosyl-L-methionine + Uroporphyrinogen III <=> 2 S-Adenosyl-L-homocysteine + Precorrin 2 (R03194, EC 2.1.1.107). Catalysed by uroporphyrin-III C-methyltransferase / precorrin-2 dehydrogenase / sirohydrochlorin ferrochelatase: TK90_0671, TK90_0797.
  Precorrin 2 <=> Sirohydrochlorin. Precorrin 2 + NAD+ <=> Sirohydrochlorin + NADH + H+ (R03947, EC 1.3.1.76). Catalysed by uroporphyrin-III C-methyltransferase / precorrin-2 dehydrogenase / sirohydrochlorin ferrochelatase: TK90_0671, TK90_0797.
  3-Phospho-D-glycerate <=> 3-Phosphonooxypyruvate. 3-Phospho-D-glycerate + NAD+ <=> 3-Phosphonooxypyruvate + NADH + H+ (R01513, EC 1.1.1.95). Catalysed by D-3-phosphoglycerate dehydrogenase / 2-oxoglutarate reductase: TK90_1206.
  D-Fructose 6-phosphate <=> D-Fructose 1,6-bisphosphate. Diphosphate + D-Fructose 6-phosphate <=> Orthophosphate + D-Fructose 1,6-bisphosphate (R00764, EC 2.7.1.90). Catalysed by ATP-dependent phosphofructokinase / diphosphate-dependent phosphofructokinase: TK90_0054, TK90_0085.
  D-Ribose 5-phosphate <=> 5-Phospho-alpha-D-ribose 1-diphosphate. ATP + D-Ribose 5-phosphate <=> AMP + 5-Phospho-alpha-D-ribose 1-diphosphate (R01049, EC 2.7.6.1). Catalysed by ribose-phosphate pyrophosphokinase: TK90_0345.
  D-Lysine <=> 6-Amino-2-oxohexanoate. D-Lysine + 2-Oxo acid <=> 6-Amino-2-oxohexanoate + D-Amino acid (R02851, EC 2.6.1.21). Catalysed by D-alanine transaminase: TK90_1969.
  L-Serine <=> O-Acetyl-L-serine. L-Serine + Acetyl-CoA <=> O-Acetyl-L-serine + CoA (R00586, EC 2.3.1.30). Catalysed by serine O-acetyltransferase: TK90_0828.
  L-Serine <=> 5,10-Methylenetetrahydromethanopterin. L-Serine + 5,6,7,8-Tetrahydromethanopterin <=> 5,10-Methylenetetrahydromethanopterin + Glycine + H2O (R09099, EC 2.1.2.1). Catalysed by glycine hydroxymethyltransferase: TK90_1887.
  2-Phospho-D-glycerate <=> 3-Phospho-D-glycerate (R01518, EC 5.4.2.12). Catalysed by 2,3-bisphosphoglycerate-independent phosphoglycerate mutase: TK90_0133.
  alpha-D-Glucose 6-phosphate <=> beta-D-Fructose 6-phosphate (R02740, EC 5.3.1.9). Catalysed by glucose-6-phosphate isomerase: TK90_2119.
  4-Hydroxybenzoate <=> Phenol. 4-Hydroxybenzoate <=> Phenol + CO2 (R01238, EC 4.1.1.61). Catalysed by flavin prenyltransferase: TK90_0360.
  Methylamine <=> N-Methyl-L-glutamate. Methylamine + L-Glutamate <=> Ammonia + N-Methyl-L-glutamate (R01586, EC 2.1.1.21). Catalysed by methylamine---glutamate N-methyltransferase subunit C: TK90_1518.
  L-Aspartate 4-semialdehyde <=> (2S,4S)-4-Hydroxy-2,3,4,5-tetrahydrodipicolinate. L-Aspartate 4-semialdehyde + Pyruvate <=> (2S,4S)-4-Hydroxy-2,3,4,5-tetrahydrodipicolinate + H2O (R10147, EC 4.3.3.7). Catalysed by 4-hydroxy-tetrahydrodipicolinate synthase: TK90_0410.
  Ammonia <=> L-Glutamine. ATP + L-Glutamate + Ammonia <=> ADP + Orthophosphate + L-Glutamine (R00253, EC 6.3.1.2). Catalysed by glutamine synthetase: TK90_2577.
  Acrylic acid <=> Acrylamide. Acrylic acid + Ammonia <=> Acrylamide + H2O (R05551, EC 3.5.1.4). Catalysed by amidase: TK90_1371.
  3'-Phosphoadenylyl sulfate <=> Adenylyl sulfate. 3'-Phosphoadenylyl sulfate + H2O <=> Adenylyl sulfate + Orthophosphate (R00508, EC 3.1.3.7). Catalysed by 3'(2'), 5'-bisphosphate nucleotidase: TK90_2417.
  Sulfite <=> Sulfate. Sulfite + Quinone + H2O <=> Sulfate + Hydroquinone (R11487, EC 1.8.5.6). Catalysed by sulfite dehydrogenase (quinone) subunit SoeA: TK90_0059, TK90_0144; sulfite dehydrogenase (quinone) subunit SoeB: TK90_0058, TK90_0145; sulfite dehydrogenase (quinone) subunit SoeC: TK90_0057.
  O-Succinyl-L-homoserine + Hydrogen sulfide <=> L-Homocysteine + Succinate (R01288, EC 2.5.1.-). Catalysed by O-succinylhomoserine sulfhydrylase: TK90_1929.
  Carbamoyl phosphate <=> Ammonia + CO2. ATP + Ammonia + HCO3- <=> ADP + Carbamoyl phosphate + H2O (R00150, EC 2.7.2.2). Catalysed by carbamate kinase: TK90_1784.
  D-Glucose 1-phosphate <=> UDP-glucose. UTP + D-Glucose 1-phosphate <=> Diphosphate + UDP-glucose (R00289, EC 2.7.7.9). Catalysed by UTP--glucose-1-phosphate uridylyltransferase: TK90_1219.
  UDP-glucose <=> UDP-glucuronate. UDP-glucose + H2O + 2 NAD+ <=> UDP-glucuronate + 2 NADH + 2 H+ (R00286, EC 1.1.1.22). Catalysed by UDPglucose 6-dehydrogenase: TK90_1572.
  (R)-Lactate <=> Pyruvate. (R)-Lactate + NAD+ <=> Pyruvate + NADH + H+ (R00704, EC 1.1.1.28). Catalysed by D-lactate dehydrogenase: TK90_0079.
  D-Fructose <=> D-Fructose 1-phosphate. ATP + D-Fructose <=> ADP + D-Fructose 1-phosphate (R00866, EC 2.7.1.3). Catalysed by ketohexokinase: TK90_0283.
  D-Fructose 1-phosphate <=> Glycerone phosphate. D-Fructose 1-phosphate <=> Glycerone phosphate + D-Glyceraldehyde (R02568, EC 4.1.2.13). Catalysed by fructose-bisphosphate aldolase, class I: TK90_1149; fructose-bisphosphate aldolase, class II: TK90_2386.
  beta-D-Glucose <=> beta-D-Glucose 6-phosphate. ATP + beta-D-Glucose <=> ADP + beta-D-Glucose 6-phosphate (R01600, EC 2.7.1.2). Catalysed by glucokinase: TK90_1981.
  alpha-D-Glucose <=> alpha-D-Glucose 6-phosphate. ATP + alpha-D-Glucose <=> ADP + alpha-D-Glucose 6-phosphate (R01786, EC 2.7.1.2). Catalysed by glucokinase: TK90_1981.
  D-Glucose 1-phosphate <=> alpha-D-Glucose 6-phosphate (R00959, EC 5.4.2.2). Catalysed by phosphoglucomutase: TK90_0742; phosphomannomutase / phosphoglucomutase: TK90_1093.
  Benzoyl phosphate <=> Benzoate. Benzoyl phosphate + H2O <=> Benzoate + Orthophosphate (R01421, EC 3.6.1.7). Catalysed by acylphosphatase: TK90_0560.
  Pyridoxamine <=> Pyridoxal. Pyridoxamine + H2O + Oxygen <=> Pyridoxal + Ammonia + Hydrogen peroxide (R01710, EC 1.4.3.5). Catalysed by pyridoxamine 5'-phosphate oxidase: TK90_1519.
  Pyridoxine <=> Pyridoxal. Pyridoxine + Oxygen <=> Pyridoxal + Hydrogen peroxide (R01711, EC 1.4.3.5). Catalysed by pyridoxamine 5'-phosphate oxidase: TK90_1519.
  O-Phospho-L-homoserine <=> L-Threonine. O-Phospho-L-homoserine + H2O <=> L-Threonine + Orthophosphate (R01466, EC 4.2.3.1). Catalysed by threonine synthase: TK90_1280.
  L-Homoserine <=> L-Aspartate 4-semialdehyde. L-Homoserine + NAD+ <=> L-Aspartate 4-semialdehyde + NADH + H+ (R01773, EC 1.1.1.3). Catalysed by homoserine dehydrogenase: TK90_1281.
  L-Homoserine <=> L-Aspartate 4-semialdehyde. L-Homoserine + NADP+ <=> L-Aspartate 4-semialdehyde + NADPH + H+ (R01775, EC 1.1.1.3). Catalysed by homoserine dehydrogenase: TK90_1281.
  L-Homoserine <=> O-Succinyl-L-homoserine. Succinyl-CoA + L-Homoserine <=> CoA + O-Succinyl-L-homoserine (R01777, EC 2.3.1.46). Catalysed by homoserine O-succinyltransferase/O-acetyltransferase: TK90_2461.
  LL-2,6-Diaminoheptanedioate <=> meso-2,6-Diaminoheptanedioate (R02735, EC 5.1.1.7). Catalysed by diaminopimelate epimerase: TK90_0119.
  meso-2,6-Diaminoheptanedioate <=> L-Lysine. meso-2,6-Diaminoheptanedioate <=> L-Lysine + CO2 (R00451, EC 4.1.1.20). Catalysed by diaminopimelate decarboxylase: TK90_0121, TK90_2528.
  L-Fuculose 1-phosphate <=> (S)-Lactaldehyde + Glycerone phosphate. L-Fuculose 1-phosphate <=> Glycerone phosphate + (S)-Lactaldehyde (R02262, EC 4.1.2.17). Catalysed by L-fuculose-phosphate aldolase: TK90_1224.
  O-Phospho-L-serine <=> 3-Phosphonooxypyruvate. O-Phospho-L-serine + 2-Oxoglutarate <=> 3-Phosphonooxypyruvate + L-Glutamate (R04173, EC 2.6.1.52). Catalysed by phosphoserine aminotransferase: TK90_1205.
  2,3,4,5-Tetrahydrodipicolinate <=> (2S,4S)-4-Hydroxy-2,3,4,5-tetrahydrodipicolinate. 2,3,4,5-Tetrahydrodipicolinate + NAD+ + H2O <=> (2S,4S)-4-Hydroxy-2,3,4,5-tetrahydrodipicolinate + NADH + H+ (R04198, EC 1.17.1.8). Catalysed by 4-hydroxy-tetrahydrodipicolinate reductase: TK90_1844.
  2,3,4,5-Tetrahydrodipicolinate <=> (2S,4S)-4-Hydroxy-2,3,4,5-tetrahydrodipicolinate. 2,3,4,5-Tetrahydrodipicolinate + NADP+ + H2O <=> (2S,4S)-4-Hydroxy-2,3,4,5-tetrahydrodipicolinate + NADPH + H+ (R04199, EC 1.17.1.8). Catalysed by 4-hydroxy-tetrahydrodipicolinate reductase: TK90_1844.
  Protoanemonin <=> cis-Acetylacrylate. Protoanemonin + H2O <=> cis-Acetylacrylate (R05510, EC 3.1.1.45). Catalysed by carboxymethylenebutenolidase: TK90_0053.
  2,3,4,5-Tetrahydrodipicolinate <=> N-Succinyl-2-L-amino-6-oxoheptanedioate. Succinyl-CoA + 2,3,4,5-Tetrahydrodipicolinate + H2O <=> CoA + N-Succinyl-2-L-amino-6-oxoheptanedioate (R04365, EC 2.3.1.117). Catalysed by 2,3,4,5-tetrahydropyridine-2,6-dicarboxylate N-succinyltransferase: TK90_1031.
  N-Succinyl-LL-2,6-diaminoheptanedioate <=> N-Succinyl-2-L-amino-6-oxoheptanedioate. N-Succinyl-LL-2,6-diaminoheptanedioate + 2-Oxoglutarate <=> N-Succinyl-2-L-amino-6-oxoheptanedioate + L-Glutamate (R04475, EC 2.6.1.17). Catalysed by acetylornithine/N-succinyldiaminopimelate aminotransferase: TK90_0946; N-succinyldiaminopimelate aminotransferase: TK90_1032.
  cis-4-Carboxymethylenebut-2-en-4-olide <=> 2-Maleylacetate. cis-4-Carboxymethylenebut-2-en-4-olide + H2O <=> 2-Maleylacetate (R03893, EC 3.1.1.45). Catalysed by carboxymethylenebutenolidase: TK90_0053.
  Chloroacetic acid <=> Glycolate. Chloroacetic acid + H2O <=> Glycolate + Hydrochloric acid (R05287, EC 3.8.1.2). Catalysed by 2-haloacid dehalogenase: TK90_2236.
  Phenylpropanoate <=> cis-3-(Carboxy-ethyl)-3,5-cyclo-hexadiene-1,2-diol. Phenylpropanoate + Oxygen + NADH + H+ <=> cis-3-(Carboxy-ethyl)-3,5-cyclo-hexadiene-1,2-diol + NAD+ (R06782, EC 1.14.12.19). Catalysed by 3-phenylpropionate/trans-cinnamate dioxygenase ferredoxin component: TK90_1586.
  cis-2-Chloro-4-carboxymethylenebut-2-en-1,4-olide <=> 2-Chloromaleylacetate. cis-2-Chloro-4-carboxymethylenebut-2-en-1,4-olide + H2O <=> 2-Chloromaleylacetate (R05511, EC 3.1.1.45). Catalysed by carboxymethylenebutenolidase: TK90_0053.
  trans-4-Carboxymethylenebut-2-en-4-olide <=> 2-Maleylacetate. trans-4-Carboxymethylenebut-2-en-4-olide + H2O <=> 2-Maleylacetate (R06838, EC 3.1.1.45). Catalysed by carboxymethylenebutenolidase: TK90_0053.
  2,5-Dichloro-carboxymethylenebut-2-en-4-olide <=> 2,5-Dichloro-4-oxohex-2-enedioate. 2,5-Dichloro-carboxymethylenebut-2-en-4-olide + H2O <=> 2,5-Dichloro-4-oxohex-2-enedioate (R06835, EC 3.1.1.45). Catalysed by carboxymethylenebutenolidase: TK90_0053.
  2-Phenylacetamide <=> Phenylacetic acid. 2-Phenylacetamide + H2O <=> Phenylacetic acid + Ammonia (R02540, EC 3.5.1.4). Catalysed by amidase: TK90_1371.
  Benzamide <=> Benzoate. Benzamide + H2O <=> Benzoate + Ammonia (R05590, EC 3.5.1.4). Catalysed by amidase: TK90_1371.
  Trinitrotoluene <=> 4-Hydroxylamino-2,6-dinitrotoluene. Trinitrotoluene + 2 NADPH + 2 H+ <=> 4-Hydroxylamino-2,6-dinitrotoluene + 2 NADP+ + H2O (R08014, EC 1.-.-.-). Catalysed by N-ethylmaleimide reductase: TK90_2094.
  Trinitrotoluene <=> 4-Hydroxylamino-2,6-dinitrotoluene. Trinitrotoluene + 2 NADH + 2 H+ <=> 4-Hydroxylamino-2,6-dinitrotoluene + 2 NAD+ + H2O (R08017, EC 1.-.-.-). Catalysed by N-ethylmaleimide reductase: TK90_2094.
  Trinitrotoluene <=> 2-Hydroxylamino-4,6-dinitrotoluene. Trinitrotoluene + 2 NADH + 2 H+ <=> 2-Hydroxylamino-4,6-dinitrotoluene + 2 NAD+ + H2O (R08042, EC 1.-.-.-). Catalysed by N-ethylmaleimide reductase: TK90_2094.
  5-Fluoromuconolactone <=> 2-Maleylacetate. 5-Fluoromuconolactone + H2O <=> 2-Maleylacetate + Hydrofluoric acid (R08120, EC 3.1.1.45). Catalysed by carboxymethylenebutenolidase: TK90_0053.
  4-Fluoromuconolactone <=> 2-Maleylacetate. 4-Fluoromuconolactone + H2O <=> 2-Maleylacetate + Hydrofluoric acid (R08121, EC 3.1.1.45). Catalysed by carboxymethylenebutenolidase: TK90_0053.
  2,3,5-Trichlorodienelactone <=> 2,3,5-Trichloromaleylacetate. 2,3,5-Trichlorodienelactone + H2O <=> 2,3,5-Trichloromaleylacetate (R09136, EC 3.1.1.45). Catalysed by carboxymethylenebutenolidase: TK90_0053.
  3-Chloro-2-methyldienelactone <=> 3-Chloro-2-methylmaleylacetate. 3-Chloro-2-methyldienelactone + H2O <=> 3-Chloro-2-methylmaleylacetate (R09220, EC 3.1.1.45). Catalysed by carboxymethylenebutenolidase: TK90_0053.
  2-Chloro-5-methyl-cis-dienelactone <=> 2-Chloro-5-methylmaleylacetate. 2-Chloro-5-methyl-cis-dienelactone + H2O <=> 2-Chloro-5-methylmaleylacetate (R09222, EC 3.1.1.45). Catalysed by carboxymethylenebutenolidase: TK90_0053.

Other genes on the map:
  TK90_0835: ferredoxin, 2Fe-2S type, ISC system [K04755]

This pathway is Microbial metabolism in diverse environments - Thioalkalivibrio sp. K90mix.
KEGG pathway tkm01120
Class: Pathway map

Modules complete in this genome:
  Assimilatory nitrate reduction, nitrate => ammonia (M00531)
  Sulfur oxidation, SOX system, thiosulfate => sulfate (M00595)
  CAM (Crassulacean acid metabolism), dark (M00168)
  Sulfide oxidation, sulfide => sulfur (M00985)

Related pathways:
  Glycolysis / Gluconeogenesis; Citrate cycle (TCA cycle); Pentose phosphate pathway; Fructose and mannose metabolism; Ascorbate and aldarate metabolism; Purine metabolism; Glycine, serine and threonine metabolism; Lysine biosynthesis; Lysine degradation; Tyrosine metabolism; Phenylalanine metabolism; Chlorocyclohexane and chlorobenzene degradation; Benzoate degradation; Fluorobenzoate degradation; Inositol phosphate metabolism; Pyruvate metabolism; Toluene degradation; Aminobenzoate degradation; Glyoxylate and dicarboxylate metabolism; Nitrotoluene degradation; Styrene degradation; Methane metabolism; Carbon fixation by Calvin cycle; Other carbon fixation pathways; Vitamin B6 metabolism; Nicotinate and nicotinamide metabolism; Nitrogen metabolism; Sulfur metabolism
